Butanol Biosynthesis in Pseudomonas aeruginosa PAO1
Subsystem of Pseudomonas aeruginosa PAO1 SEED model (binfalse/BiVeS-SBML), a genome-scale metabolic model of Pseudomonas aeruginosa PAO1. It holds 3 reactions and 15 genes.

reaction | equation | compartment | EC | gene rule | PMID
(S)-3-Hydroxybutanoyl-CoA hydro-lyase | (S)-3-Hydroxybutyryl-CoA <-> H2O + Crotonyl-CoA | cytosol | 4.2.1.17 | (peg.1241) or (peg.2767) or (peg.2841) or (peg.3014) or (peg.3426) or (peg.4330) or (peg.4977) or (peg.5185) | -
Butanoyl-CoA:(acceptor) 2,3-oxidoreductase | NADH + H+ + Crotonyl-CoA -> NAD + Butyryl-CoA | cytosol | 1.3.1.44 | (peg.1632) or (peg.2552) or (peg.2815) or (peg.4435) or (peg.4976) | -
(S)-3-Hydroxybutanoyl-CoA:NADP+ oxidoreductase | NADP + (S)-3-Hydroxybutyryl-CoA <-> NADPH + H+ + Acetoacetyl-CoA | cytosol | 1.1.1.157 | (peg.1629) or (peg.5383) | -

Genes: peg.1632, peg.2552, peg.2815, peg.4435, peg.4976, peg.1241, peg.2767, peg.2841, peg.3014, peg.3426, peg.4330, peg.4977, peg.5185, peg.1629, peg.5383